AGORA2 Sarcina nov ERR1203922: Reactions with no subsystem
Organism: Sarcina nov ERR1203922
7 reactions and 8 genes.

1. ATP synthase (four protons for one ATP) (ATPS4), EC 3.6.3.14
   ADP [cytosol] + 4 H+ [extracellular space] + phosphate [cytosol] → ATP [cytosol] + H2O [cytosol] + 3 H+ [cytosol]
   Genes: ERR1203922.contigs.RAST.CDS.1578 and ERR1203922.contigs.RAST.CDS.1580 and unknown gene and ERR1203922.contigs.RAST.CDS.1579 and unknown genes and ERR1203922.contigs.RAST.CDS.1577 and ERR1203922.contigs.RAST.CDS.1576

2. hydrogen:ferredoxin oxidoreductase (HYD4), EC 1.12.7.2
   Reduced ferredoxin → Oxidized ferredoxin + Hydrogen  (cytosol)

3. Nitrate reductase (Ubiquinol-8) (NO3R1), EC 1.7.99.4
   2 H+ [cytosol] + Nitrate [cytosol] + Ubiquinol-8 [cytosol] → H2O [cytosol] + 2 H+ [extracellular space] + Nitrite [cytosol] + Ubiquinone-8 [cytosol]
   Genes: ERR1203922.contigs.RAST.CDS.2694

4. nitrite Reductase (NADH) (NTRIR2x), EC 1.7.1.15
   5 H+ + 3 NADH + Nitrite → 2 H2O + 3 NAD+ + Ammonium  (cytosol)
   Genes: ERR1203922.contigs.RAST.CDS.2695 or ERR1203922.contigs.RAST.CDS.2696 or (unknown gene and ERR1203922.contigs.RAST.CDS.2694 and unknown gene)

5. Nitrite reductase (NADP) (NTRIR2y), EC 1.7.1.4
   5 H+ + 3 NADPH + Nitrite → 2 H2O + 3 NADP+ + Ammonium  (cytosol)
   Genes: ERR1203922.contigs.RAST.CDS.2695 or ERR1203922.contigs.RAST.CDS.2696

6. Nitrate reductase (Menaquinol-8) (NO3R2), EC 1.7.99.4
   2 H+ [cytosol] + Menaquinol 8 [cytosol] + Nitrate [cytosol] → H2O [cytosol] + 2 H+ [extracellular space] + Menaquinone 8 [cytosol] + Nitrite [cytosol]
   Genes: ERR1203922.contigs.RAST.CDS.2694

7. bio1
   0.0030965 10-Formyltetrahydrofolate + 0.0030965 2-Demethylmenaquinone 8 + 0.0030965 5-Methyltetrahydrofolate + 0.0030965 acyl carrier protein + 0.025011 Peptidoglycan polymer (n subunits) + 0.0030965 Adenosylcobalamin + 0.42793 L-alanine + 0.0030965 S-Adenosyl-L-methionine + 0.2467 L-arginine + 0.20083 L-asparagine + 0.20083 L-aspartate + 40.1102 ATP + 0.0030965 calcium(2+) + 0.0030965 Chloride + 0.010648 cardiolipin (tetraoctadecanoyl, n-C18:0) + 0.010648 cardiolipin (14-methyl-hexadecanoyl, anteiso-C17) + 0.010648 cardiolipin (15-methyl-hexadecanoyl, iso-C17) + 0.0030965 CoA + 0.0030965 Co2+ + 0.084104 CTP + 0.0030965 Cu2+ + 0.076147 L-cysteine + 0.023066 dATP + 0.0089829 dCTP + 0.0089829 dGTP + DNA replication + 0.023066 dTTP + 0.0030965 FAD + 0.0030965 Fe2+ + 0.0030965 Fe3+ + 0.21909 L-glutamine + 0.21909 L-glutamate + 0.50987 Glycine + 0.001806 glycerol teichoic acid (n=45), linked, unsubstituted + 0.001806 glycerol teichoic acid (n=45), linked, D-ala substituted + 0.001806 glycerol teichoic acid (n=45), linked, glucose substituted + 0.0030965 Reduced glutathione + 0.13541 GTP + 35.5403 H2O + 0.079264 L-histidine + 0.2418 L-isoleucine + 0.0030965 potassium + 0.37539 L-leucine + 0.28544 L-lysine + 0.1278 L-methionine + 0.0030965 magnesium + 0.0030965 Mn2+ + 0.0030965 Menaquinone 8 + 0.0030965 NAD+ + 0.0030965 NADP+ + 0.010648 phosphatidylethanolamine (dioctadecanoyl, n-C18:0) + 0.010648 Phosphatidylethanolamine (14-methyl-hexadecanoyl, anteiso-C17) + 0.010648 Phosphatidylethanolamine (15-methyl-hexadecanoyl, iso-C17) + 0.010648 Phosphatidylglycerol (dioctadecanoyl, n-C18:0) + 0.010648 Phosphatidylglycerol (14-methyl-hexadecanoyl, anteiso-C17) + 0.010648 Phosphatidylglycerol (15-methyl-hexadecanoyl, iso-C17) + 0.15452 L-phenylalanine + 0.0030965 Protoheme + 0.18435 L-proline + Protein biosynthesis + 0.0030965 Putrescine + 0.0030965 Pyridoxal 5-phosphate + 0.0030965 Ubiquinone-8 + 0.0030965 Riboflavin + RNA transcription + 0.17946 L-serine + 0.0030965 Siroheme + 0.0030965 sulfate + 0.0030965 Spermidine + 0.001885 minor teichoic acid (acetylgalactosamine glucose phosphate, n=30) + 0.0030965 5,6,7,8-Tetrahydrofolate + 0.0030965 Thiamine diphosphate + 0.21107 L-threonine + 0.047202 L-tryptophan + 0.12068 L-tyrosine + 0.025011 Undecaprenyl diphosphate + 0.090832 UTP + 0.35223 L-valine + 0.0030965 Zinc → 0.025011 Peptidoglycan polymer (n-1 subunits) + 40 ADP + 0.0030965 apoprotein + Produced biomass + 0.0030965 Cobinamide + 0.0030965 5,6-Dimethylbenzimidazole + 40 H+ + 39.9969 phosphate + 0.48462 Diphosphate  (cytosol)

Genes: ERR1203922.contigs.RAST.CDS.1578, ERR1203922.contigs.RAST.CDS.1580, ERR1203922.contigs.RAST.CDS.1579, ERR1203922.contigs.RAST.CDS.1577, ERR1203922.contigs.RAST.CDS.1576, ERR1203922.contigs.RAST.CDS.2694, ERR1203922.contigs.RAST.CDS.2695, ERR1203922.contigs.RAST.CDS.2696